Nucleotides in an organism or community that the file does not name
Subsystem of NdisplodereJUm2807 (maureencarey/paradigm), a genome-scale metabolic model of an organism or community that the file does not name. It holds 4 reactions and 3 genes.
The model file names no subsystems; reactions are grouped by the subsystem or pathway that their identifiers have in BiGG, VMH, KEGG or MetaCyc, so a group may be only a fragment of its pathway.

1. Sulfate adenylyltransferase, EC 2.7.7.4
   ATP + H+ + Sulfate => Adenosine 5'-phosphosulfate + Diphosphate  (cytosol)
   Genes: NEDG_00614-t36_1-p1

2. Adenosine monophosphate deaminase, EC 3.5.4.6, 3.5.4.17
   AMP + H2O + H+ => IMP + Ammonium  (cytosol)
   Genes: NEDG_00279-t36_1-p1

3. Nucleoside-diphosphate kinase (ATP dIDP), EC 2.7.4.6
   ATP + DIDP; 2'-deoxyinosine-5'-diphosphate(3-) => ADP + DITP(4-)  (cytosol)
   Genes: NEDG_02173-t36_1-p1

4. Nucleoside-diphosphatase (GDP), extracellular, EC 3.6.1.42, 3.6.1.5, 3.6.1.6
   GDP + H2O => GMP + H+ + Phosphate  (extracellular space)